Folate biosynthesis - Arthrobacter sp. ATCC 21022
KEGG pathway arz00790
Organism: Arthrobacter sp. ATCC 21022 (Prokaryotes > Bacteria > Actinomycetota > Paenarthrobacter)
Derived from the reference map by orthology, which does not show that the pathway is active here.
Only part of this genome's gene assignments is listed here.
Class: Metabolism > Metabolism of cofactors and vitamins

Tetrahydrofolate biosynthesis, GTP => THF (module M00126, complete in this genome)
1. GTP => Formamidopyrimidine nucleoside triphosphate. GTP + H2O <=> Formamidopyrimidine nucleoside triphosphate (R00428, EC 3.5.4.16). Catalysed by GTP cyclohydrolase IA: AUT26_00570.
2. Formamidopyrimidine nucleoside triphosphate => 2,5-Diaminopyrimidine nucleoside triphosphate. Formamidopyrimidine nucleoside triphosphate + H2O <=> 2,5-Diaminopyrimidine nucleoside triphosphate + Formate (R05046, EC 3.5.4.16). Catalysed by GTP cyclohydrolase IA: AUT26_00570.
3. 2,5-Diaminopyrimidine nucleoside triphosphate <=> 2,5-Diamino-6-(5'-triphosphoryl-3',4'-trihydroxy-2'-oxopentyl)-amino-4-oxopyrimidine (R05048, EC 3.5.4.16). Catalysed by GTP cyclohydrolase IA: AUT26_00570.
4. 2,5-Diamino-6-(5'-triphosphoryl-3',4'-trihydroxy-2'-oxopentyl)-amino-4-oxopyrimidine => 7,8-Dihydroneopterin 3'-triphosphate. 7,8-Dihydroneopterin 3'-triphosphate + H2O <=> 2,5-Diamino-6-(5'-triphosphoryl-3',4'-trihydroxy-2'-oxopentyl)-amino-4-oxopyrimidine (R04639, EC 3.5.4.16). Catalysed by GTP cyclohydrolase IA: AUT26_00570.
5. 7,8-Dihydroneopterin 3'-triphosphate => Dihydroneopterin phosphate. Reaction R04638.
6. Dihydroneopterin phosphate => 7,8-Dihydroneopterin. Reaction R04621.
- Alternative to steps 5-6: 7,8-Dihydroneopterin 3'-triphosphate => 7,8-Dihydroneopterin. 7,8-Dihydroneopterin 3'-triphosphate + 3 H2O <=> 7,8-Dihydroneopterin + 3 Orthophosphate (R04620, EC 3.1.3.1). Catalysed by alkaline phosphatase D: AUT26_17225.
7. 7,8-Dihydroneopterin => 6-(Hydroxymethyl)-7,8-dihydropterin. 7,8-Dihydroneopterin <=> Glycolaldehyde + 6-(Hydroxymethyl)-7,8-dihydropterin (R03504, EC 4.1.2.25). Catalysed by 7,8-dihydroneopterin aldolase/epimerase/oxygenase: AUT26_00580.
8. 6-(Hydroxymethyl)-7,8-dihydropterin => 6-Hydroxymethyl-7,8-dihydropterin diphosphate. ATP + 6-(Hydroxymethyl)-7,8-dihydropterin <=> AMP + 6-Hydroxymethyl-7,8-dihydropterin diphosphate (R03503, EC 2.7.6.3). Catalysed by 2-amino-4-hydroxy-6-hydroxymethyldihydropteridine diphosphokinase: AUT26_00585.
9. From the product of step 7: 6-(Hydroxymethyl)-7,8-dihydropterin => Dihydropteroate. 6-(Hydroxymethyl)-7,8-dihydropterin + 4-Aminobenzoate <=> Dihydropteroate + H2O (R03066, EC 2.5.1.15). Catalysed by dihydropteroate synthase: AUT26_00575.
10. From the product of step 8: 6-Hydroxymethyl-7,8-dihydropterin diphosphate => Dihydropteroate. 6-Hydroxymethyl-7,8-dihydropterin diphosphate + 4-Aminobenzoate <=> Diphosphate + Dihydropteroate (R03067, EC 2.5.1.15). Catalysed by dihydropteroate synthase: AUT26_00575.
11. Dihydropteroate => Dihydrofolate. ATP + Dihydropteroate + L-Glutamate <=> ADP + Orthophosphate + Dihydrofolate (R02237, EC 6.3.2.12, 6.3.2.17). Catalysed by dihydrofolate synthase / folylpolyglutamate synthase: AUT26_11730.
12. Dihydrofolate <=> Tetrahydrofolate. Tetrahydrofolate + NAD+ <=> Dihydrofolate + NADH + H+ (R00936, EC 1.5.1.3). Catalysed by dihydrofolate reductase: AUT26_14715. Alternatively: Tetrahydrofolate + NADP+ <=> Dihydrofolate + NADPH + H+ (R00939, EC 1.5.1.3). Catalysed by dihydrofolate reductase: AUT26_14715.

Further reactions
- GTP => 2,5-Diamino-6-(5-phospho-D-ribosylamino)pyrimidin-4(3H)-one. GTP + 4 H2O <=> Formate + 2,5-Diamino-6-(5-phospho-D-ribosylamino)pyrimidin-4(3H)-one + 2 Orthophosphate (R00425, EC 3.5.4.25). Catalysed by GTP cyclohydrolase II: AUT26_08050.
- 7,8-Dihydroneopterin 3'-triphosphate => 6-Carboxy-5,6,7,8-tetrahydropterin. 7,8-Dihydroneopterin 3'-triphosphate + H2O <=> 6-Carboxy-5,6,7,8-tetrahydropterin + Acetaldehyde + Triphosphate (R09959, EC 4.1.2.50). Catalysed by 6-pyruvoyltetrahydropterin/6-carboxytetrahydropterin synthase: AUT26_03465.
- 7,8-Dihydroneopterin 3'-triphosphate => 6-Pyruvoyltetrahydropterin. 7,8-Dihydroneopterin 3'-triphosphate <=> 6-Pyruvoyltetrahydropterin + Triphosphate (R04286, EC 4.2.3.12). Catalysed by 6-pyruvoyltetrahydropterin/6-carboxytetrahydropterin synthase: AUT26_03465.
- GTP => (8S)-3',8-Cyclo-7,8-dihydroguanosine 5'-triphosphate. GTP + S-Adenosyl-L-methionine + Reduced acceptor <=> (8S)-3',8-Cyclo-7,8-dihydroguanosine 5'-triphosphate + 5'-Deoxyadenosine + L-Methionine + Acceptor (R09394, EC 4.1.99.22). Catalysed by GTP 3',8-cyclase: AUT26_06895.
- Precursor Z => Molybdopterin. Precursor Z + 2 Thiocarboxy-[sulfur-carrier protein] <=> Molybdopterin + 2 Sulfur-carrier protein (R09395, EC 2.8.1.12). Catalysed by molybdopterin synthase catalytic subunit: AUT26_06930.
- Adenylated molybdopterin => Molybdoenzyme molybdenum cofactor. Adenylated molybdopterin + Molybdate <=> Molybdoenzyme molybdenum cofactor + AMP + H2O (R09735, EC 2.10.1.1). Catalysed by molybdopterin molybdotransferase: AUT26_04485, AUT26_06915.
- 7,8-Dihydroneopterin => 7,8-Dihydroxanthopterin. 7,8-Dihydroneopterin + Oxygen <=> 7,8-Dihydroxanthopterin + Formate + Glycolaldehyde (R11037, EC 1.13.11.81). Catalysed by 7,8-dihydroneopterin aldolase/epimerase/oxygenase: AUT26_00580.
- 7,8-Dihydroneopterin <=> 7,8-Dihydromonapterin (R11073, EC 5.1.99.8). Catalysed by 7,8-dihydroneopterin aldolase/epimerase/oxygenase: AUT26_00580.
- Dihydrofolate <=> Folate. Dihydrofolate + NAD+ <=> Folate + NADH + H+ (R02235, EC 1.5.1.3). Catalysed by dihydrofolate reductase: AUT26_14715.
- Folate => Tetrahydrofolate. Tetrahydrofolate + 2 NAD+ <=> Folate + 2 NADH + 2 H+ (R00937, EC 1.5.1.3). Catalysed by dihydrofolate reductase: AUT26_14715.
- Tetrahydrofolate <=> THF-L-glutamate. ATP + Tetrahydrofolate + L-Glutamate <=> ADP + Orthophosphate + THF-L-glutamate (R00942, EC 6.3.2.17). Catalysed by dihydrofolate synthase / folylpolyglutamate synthase: AUT26_11730.
- Folate => Tetrahydrofolate. Tetrahydrofolate + 2 NADP+ <=> Folate + 2 NADPH + 2 H+ (R00940, EC 1.5.1.3). Catalysed by dihydrofolate reductase: AUT26_14715.
- Dihydrofolate <=> Folate. Dihydrofolate + NADP+ <=> Folate + NADPH + H+ (R02236, EC 1.5.1.3). Catalysed by dihydrofolate reductase: AUT26_14715.
- 7,8-Dihydrobiopterin => Tetrahydrobiopterin. Tetrahydrobiopterin + NADP+ <=> 7,8-Dihydrobiopterin + NADPH + H+ (R11765, EC 1.5.1.3). Catalysed by dihydrofolate reductase: AUT26_14715.
- Chorismate => 4-Amino-4-deoxychorismate. Chorismate + L-Glutamine <=> 4-Amino-4-deoxychorismate + L-Glutamate (R01716, EC 2.6.1.85). Catalysed by para-aminobenzoate synthetase component II: AUT26_00125; para-aminobenzoate synthetase: AUT26_17405.
- 4-Amino-4-deoxychorismate => 4-Aminobenzoate. 4-Amino-4-deoxychorismate <=> 4-Aminobenzoate + Pyruvate (R05553, EC 4.1.3.38). Catalysed by 4-amino-4-deoxychorismate lyase: AUT26_17415.
- THF-polyglutamate <=> THF-polyglutamate. ATP + THF-polyglutamate(n) + L-Glutamate <=> ADP + Orthophosphate + THF-polyglutamate(n+1) (R04241, EC 6.3.2.17). Catalysed by dihydrofolate synthase / folylpolyglutamate synthase: AUT26_11730.

Modules complete in this genome
- Tetrahydrofolate biosynthesis, GTP => THF (M00126)
